Sphingolipid metabolism in Zymomonas mobilis subsp. mobilis (strain ATCC 31821 / ZM4 / CP4)
Subsystem of Path2Models BMID000000141262, a genome-scale metabolic model of Zymomonas mobilis subsp. mobilis (strain ATCC 31821 / ZM4 / CP4). It holds 4 reactions and 2 genes.
The model assigns no subsystems; reactions are grouped by the KEGG pathway of their KEGG reaction, so a group may be only a fragment of its pathway. Arrows are two-way because the pipeline did not curate directions.

- H2O + lactosyl-N-acylsphingosine <-> beta-D-glucosyl-(1<->1)-ceramide + D-galactopyranose in the intracellular. R06099 (EC 3.2.1.23), encoded by ZMO0904.
- H(+) + UDP + beta-D-glucosyl-(1<->1)-ceramide <-> N-acylsphingosine + UDP-D-glucose(2-) in the intracellular. UDP-glucose:N-acylsphingosine D-glucosyltransferase (EC 2.4.1.80), encoded by ZMO0972.
- H2O + beta-D-glucosyl-(1<->1)-ceramide <-> N-acylsphingosine + D-glucopyranose in the intracellular. D-Glucosyl-N-acylsphingosine glucohydrolase (EC 3.2.1.45, 3.2.1.62), encoded by ZMO0972.
- H(+) + UDP + lactosyl-N-acylsphingosine <-> beta-D-glucosyl-(1<->1)-ceramide + UDP-alpha-D-galactose in the intracellular. UDP-galactose:beta-D-glucosyl-(1<->1)-ceramide beta-1,4-galactosyltransferase (EC 2.4.1.274, 2.4.1.275), encoded by ZMO0904.